Degradation of aromatic compounds - Burkholderia cepacia ATCC 25416
KEGG pathway bcep01220
Organism: Burkholderia cepacia ATCC 25416 (Prokaryotes > Bacteria > Betaproteobacteria > Burkholderia)
Derived from the reference map by orthology, which does not show that the pathway is active here.
Class: Pathway map

Microorganisms are known to be capable of degrading diverse chemical substances including man-made chemicals in the environment that are mostly aromatic compounds. This diagram illustrates combination patterns of reaction modules for biodegradation of aromatic compounds, consisting of three main types of ring dihydroxylation modules, followed by meta- or ortho-cleavage modules, together with an optional preprocessing module for converting methyl group to carboxyl group on the aromatic ring.

Benzoate degradation, benzoate => catechol / methylbenzoate => methylcatechol (module M00551, complete in this genome):
1. Benzoate => (1R,6S)-1,6-Dihydroxycyclohexa-2,4-diene-1-carboxylate. Benzoate + NADH + H+ + Oxygen <=> (1R,6S)-1,6-Dihydroxycyclohexa-2,4-diene-1-carboxylate + NAD+ (R05621, EC 1.14.12.10). Catalysed by benzoate/toluate 1,2-dioxygenase subunit alpha: APZ15_36360; benzoate/toluate 1,2-dioxygenase subunit beta: APZ15_36355; benzoate/toluate 1,2-dioxygenase reductase component: APZ15_36350.
2. (1R,6S)-1,6-Dihydroxycyclohexa-2,4-diene-1-carboxylate => Catechol. (1R,6S)-1,6-Dihydroxycyclohexa-2,4-diene-1-carboxylate + NAD+ <=> Catechol + NADH + CO2 + H+ (R00813, EC 1.3.1.25). Catalysed by dihydroxycyclohexadiene carboxylate dehydrogenase: benD (APZ15_36345).
3. New starting compound: Toluate => cis-1,2-Dihydroxy-4-methylcyclohexa-3,5-diene-1-carboxylate. Toluate + Oxygen + NADH + H+ <=> cis-1,2-Dihydroxy-4-methylcyclohexa-3,5-diene-1-carboxylate + NAD+ (R05290, EC 1.14.12.-). Catalysed by benzoate/toluate 1,2-dioxygenase subunit alpha: APZ15_36360; benzoate/toluate 1,2-dioxygenase subunit beta: APZ15_36355; benzoate/toluate 1,2-dioxygenase reductase component: APZ15_36350.
4. cis-1,2-Dihydroxy-4-methylcyclohexa-3,5-diene-1-carboxylate => 4-Methylcatechol. cis-1,2-Dihydroxy-4-methylcyclohexa-3,5-diene-1-carboxylate + NAD+ <=> 4-Methylcatechol + CO2 + NADH + H+ (R05292, EC 1.3.1.67). Catalysed by dihydroxycyclohexadiene carboxylate dehydrogenase: benD.
5. New starting compound: o-Toluate => 1,2-Dihydroxy-6-methylcyclohexa-3,5-dienecarboxylate. o-Toluate + Oxygen + NADH + H+ <=> 1,2-Dihydroxy-6-methylcyclohexa-3,5-dienecarboxylate + NAD+ (R05428, EC 1.14.12.-). Catalysed by benzoate/toluate 1,2-dioxygenase subunit alpha: APZ15_36360; benzoate/toluate 1,2-dioxygenase subunit beta: APZ15_36355; benzoate/toluate 1,2-dioxygenase reductase component: APZ15_36350.
6. 1,2-Dihydroxy-6-methylcyclohexa-3,5-dienecarboxylate => 2,3-Dihydroxytoluene. 1,2-Dihydroxy-6-methylcyclohexa-3,5-dienecarboxylate + NAD+ <=> 2,3-Dihydroxytoluene + NADH + CO2 + H+ (R05314, EC 1.3.1.68). Catalysed by dihydroxycyclohexadiene carboxylate dehydrogenase: benD.
7. New starting compound: m-Methylbenzoate => 1,6-Dihydroxy-5-methylcyclohexa-2,4-dienecarboxylate. m-Methylbenzoate + NADH + Oxygen + H+ <=> 1,6-Dihydroxy-5-methylcyclohexa-2,4-dienecarboxylate + NAD+ (R05665, EC 1.14.12.-). Catalysed by benzoate/toluate 1,2-dioxygenase subunit alpha: APZ15_36360; benzoate/toluate 1,2-dioxygenase subunit beta: APZ15_36355; benzoate/toluate 1,2-dioxygenase reductase component: APZ15_36350.
8. 1,6-Dihydroxy-5-methylcyclohexa-2,4-dienecarboxylate => 2,3-Dihydroxytoluene. 1,6-Dihydroxy-5-methylcyclohexa-2,4-dienecarboxylate + NAD+ <=> 2,3-Dihydroxytoluene + CO2 + NADH + H+ (R05309, EC 1.3.1.-). Catalysed by dihydroxycyclohexadiene carboxylate dehydrogenase: benD.

Homoprotocatechuate degradation, homoprotocatechuate => 2-oxohept-3-enedioate (module M00533, complete in this genome):
1. 3,4-Dihydroxyphenylacetate => 2-Hydroxy-5-carboxymethylmuconate semialdehyde. 3,4-Dihydroxyphenylacetate + Oxygen <=> 2-Hydroxy-5-carboxymethylmuconate semialdehyde (R03303, EC 1.13.11.15). Catalysed by 3,4-dihydroxyphenylacetate 2,3-dioxygenase: APZ15_17820.
2. 2-Hydroxy-5-carboxymethylmuconate semialdehyde => 5-Carboxymethyl-2-hydroxymuconate. 2-Hydroxy-5-carboxymethylmuconate semialdehyde + NAD+ + H2O <=> 5-Carboxymethyl-2-hydroxymuconate + NADH + H+ (R04418, EC 1.2.1.60). Catalysed by 5-carboxymethyl-2-hydroxymuconic-semialdehyde dehydrogenase: APZ15_17825.
3. 5-Carboxymethyl-2-hydroxymuconate <=> 5-Carboxy-2-oxohept-3-enedioate (R04379, EC 5.3.3.10). Catalysed by 5-carboxymethyl-2-hydroxymuconate isomerase: APZ15_17815, APZ15_24100.
4. 5-Carboxy-2-oxohept-3-enedioate => 2-Hydroxyhepta-2,4-dienedioate. 5-Carboxy-2-oxohept-3-enedioate <=> 2-Hydroxyhepta-2,4-dienedioate + CO2 (R04380, EC 4.1.1.68). Catalysed by 5-oxopent-3-ene-1,2,5-tricarboxylate decarboxylase / 2-hydroxyhepta-2,4-diene-1,7-dioate isomerase: APZ15_17830, APZ15_17835.
5. 2-Hydroxyhepta-2,4-dienedioate => 2-Oxohept-3-enedioate. 2-Oxohept-3-enedioate <=> 2-Hydroxyhepta-2,4-dienedioate (R04134, EC 5.3.3.-). Catalysed by 5-oxopent-3-ene-1,2,5-tricarboxylate decarboxylase / 2-hydroxyhepta-2,4-diene-1,7-dioate isomerase: APZ15_17830, APZ15_17835.

Catechol ortho-cleavage, catechol => 3-oxoadipate (module M00568, complete in this genome):
1. Catechol => cis,cis-Muconate. Catechol + Oxygen <=> cis,cis-Muconate (R00817, EC 1.13.11.1). Catalysed by catechol 1,2-dioxygenase: APZ15_20400, APZ15_36365.
2. cis,cis-Muconate <=> (S)-5-Oxo-2,5-dihydrofuran-2-acetate (R06989, EC 5.5.1.1). Catalysed by muconate cycloisomerase: APZ15_20395, APZ15_36370.
3. (S)-5-Oxo-2,5-dihydrofuran-2-acetate <=> 2-Oxo-2,3-dihydrofuran-5-acetate (R06990, EC 5.3.3.4). Catalysed by muconolactone D-isomerase: APZ15_20405.
4. 2-Oxo-2,3-dihydrofuran-5-acetate => 3-Oxoadipate. 2-Oxo-2,3-dihydrofuran-5-acetate + H2O <=> 3-Oxoadipate (R02991, EC 3.1.1.24). Catalysed by 3-oxoadipate enol-lactonase: APZ15_25450.

Catechol meta-cleavage, catechol => acetyl-CoA / 4-methylcatechol => propanoyl-CoA (module M00569, partly present):
1. Catechol => 2-Hydroxymuconate semialdehyde. Reaction R00816. No gene is listed for this step.
2. 2-Hydroxymuconate semialdehyde => 2-Hydroxymuconate. Reaction R02762. No gene is listed for this step.
3. 2-Hydroxymuconate <=> gamma-Oxalocrotonate (R03966, EC 5.3.2.6). Catalysed by 4-oxalocrotonate tautomerase: APZ15_20000, APZ15_21230, APZ15_29625, APZ15_37970.
4. gamma-Oxalocrotonate => 2-Hydroxy-2,4-pentadienoate. Reaction R02602. No gene is listed for this step.
5. 2-Hydroxy-2,4-pentadienoate => 4-Hydroxy-2-oxopentanoate. 2-Hydroxy-2,4-pentadienoate + H2O <=> 4-Hydroxy-2-oxopentanoate (R02601, EC 4.2.1.80). Catalysed by 2-oxopent-4-enoate/cis-2-oxohex-4-enoate hydratase: APZ15_31155.
6. 4-Hydroxy-2-oxopentanoate => Pyruvate + Acetaldehyde. Acetaldehyde + Pyruvate <=> 4-Hydroxy-2-oxopentanoate (R00750, EC 4.1.3.39). Catalysed by 4-hydroxy-2-oxovalerate/4-hydroxy-2-oxohexanoate aldolase: APZ15_31145.
7. Acetaldehyde => Acetyl-CoA. Acetaldehyde + CoA + NAD+ <=> Acetyl-CoA + NADH + H+ (R00228, EC 1.2.1.10). Catalysed by acetaldehyde/propanal dehydrogenase: APZ15_31150.
8. New starting compound: 4-Methylcatechol => 2-Hydroxy-5-methyl-cis,cis-muconic semialdehyde. Reaction R05295. No gene is listed for this step.
9. 2-Hydroxy-5-methyl-cis,cis-muconic semialdehyde => 2-Hydroxy-5-methyl-cis,cis-muconate. Reaction R05353. No gene is listed for this step.
10. 2-Hydroxy-5-methyl-cis,cis-muconate <=> 2-Oxo-5-methyl-cis-muconate (R05389, EC 5.3.2.6). Catalysed by 4-oxalocrotonate tautomerase: APZ15_20000, APZ15_21230, APZ15_29625, APZ15_37970.
11. 2-Oxo-5-methyl-cis-muconate => 2-Hydroxy-cis-hex-2,4-dienoate. Reaction R05374. No gene is listed for this step.
12. 2-Hydroxy-cis-hex-2,4-dienoate => 4-Hydroxy-2-oxohexanoic acid. 2-Hydroxy-cis-hex-2,4-dienoate + H2O <=> 4-Hydroxy-2-oxohexanoic acid (R05864, EC 4.2.1.132). Catalysed by 2-oxopent-4-enoate/cis-2-oxohex-4-enoate hydratase: APZ15_31155.
13. 4-Hydroxy-2-oxohexanoic acid => Pyruvate + Propanal. Propanal + Pyruvate <=> 4-Hydroxy-2-oxohexanoic acid (R05298, EC 4.1.3.43). Catalysed by 4-hydroxy-2-oxovalerate/4-hydroxy-2-oxohexanoate aldolase: APZ15_31145.
14. Propanal => Propanoyl-CoA. Propanal + NAD+ + CoA <=> Propanoyl-CoA + NADH + H+ (R09097, EC 1.2.1.87). Catalysed by acetaldehyde/propanal dehydrogenase: APZ15_31150.

Xylene degradation, xylene => methylbenzoate (module M00537, partly present):
1. p-Xylene => 4-Methylbenzyl alcohol. Reaction R05288. No gene is listed for this step.
2. 4-Methylbenzyl alcohol => p-Tolualdehyde. 4-Methylbenzyl alcohol + NAD+ <=> p-Tolualdehyde + NADH + H+ (R05282, EC 1.1.1.90). Catalysed by aryl-alcohol dehydrogenase: APZ15_36385.
3. p-Tolualdehyde => Toluate. p-Tolualdehyde + NADP+ + H2O <=> Toluate + NADPH + H+ (R05289, EC 1.2.1.28). Catalysed by benzaldehyde dehydrogenase (NAD): APZ15_29780, APZ15_36380.
4. New starting compound: o-Xylene => 2-Methylbenzyl alcohol. Reaction R05442. No gene is listed for this step.
5. 2-Methylbenzyl alcohol => 2-Methylbenzaldehyde. 2-Methylbenzyl alcohol + NAD+ <=> 2-Methylbenzaldehyde + NADH + H+ (R05348, EC 1.1.1.90). Catalysed by aryl-alcohol dehydrogenase: APZ15_36385.
6. 2-Methylbenzaldehyde => o-Toluate. 2-Methylbenzaldehyde + NADP+ + H2O <=> o-Toluate + NADPH + H+ (R05663, EC 1.2.1.28). Catalysed by benzaldehyde dehydrogenase (NAD): APZ15_29780, APZ15_36380.
7. New starting compound: m-Xylene => 3-Methylbenzyl alcohol. Reaction R05443. No gene is listed for this step.
8. 3-Methylbenzyl alcohol => 3-Methylbenzaldehyde. 3-Methylbenzyl alcohol + NAD+ <=> 3-Methylbenzaldehyde + NADH + H+ (R05347, EC 1.1.1.90). Catalysed by aryl-alcohol dehydrogenase: APZ15_36385.
9. 3-Methylbenzaldehyde => m-Methylbenzoate. 3-Methylbenzaldehyde + NADP+ + H2O <=> m-Methylbenzoate + NADPH + H+ (R05664, EC 1.2.1.28). Catalysed by benzaldehyde dehydrogenase (NAD): APZ15_29780, APZ15_36380.

Toluene degradation, toluene => benzoate (module M00538, partly present):
1. Toluene => Benzyl alcohol. Reaction R02550. No gene is listed for this step.
2. Benzyl alcohol => Benzaldehyde. Benzyl alcohol + NAD+ <=> Benzaldehyde + NADH + H+ (R01763, EC 1.1.1.90). Catalysed by aryl-alcohol dehydrogenase: APZ15_36385.
3. Benzaldehyde => Benzoate. Benzaldehyde + NAD+ + H2O <=> Benzoate + NADH + H+ (R01419, EC 1.2.1.28). Catalysed by benzaldehyde dehydrogenase (NAD): APZ15_29780, APZ15_36380.

Further reactions:
trans-Cinnamate => cis-3-(3-Carboxyethenyl)-3,5-cyclohexadiene-1,2-diol. trans-Cinnamate + Oxygen + NADH + H+ <=> cis-3-(3-Carboxyethenyl)-3,5-cyclohexadiene-1,2-diol + NAD+ (R06783, EC 1.14.12.19). Catalysed by 3-phenylpropionate/trans-cinnamate dioxygenase ferredoxin reductase component: APZ15_29520; 3-phenylpropionate/trans-cinnamate dioxygenase ferredoxin component: APZ15_29460.
trans-3-Hydroxycinnamate => trans-2,3-Dihydroxycinnamate. trans-3-Hydroxycinnamate + Oxygen + NADH + H+ <=> trans-2,3-Dihydroxycinnamate + H2O + NAD+ (R06787, EC 1.14.13.127). Catalysed by 3-(3-hydroxy-phenyl)propionate hydroxylase: APZ15_07725, APZ15_08755, APZ15_10450.
Naphthalene => cis-1,2-Dihydronaphthalene-1,2-diol. Naphthalene + Oxygen + NADH + H+ <=> cis-1,2-Dihydronaphthalene-1,2-diol + NAD+ (R02968, EC 1.14.12.12). Catalysed by naphthalene 1,2-dioxygenase ferredoxin component: APZ15_32860.
4-Methylcatechol => 3-Methyl-cis,cis-hexadienedioate. 4-Methylcatechol + Oxygen <=> 3-Methyl-cis,cis-hexadienedioate (R05299, EC 1.13.11.1). Catalysed by catechol 1,2-dioxygenase: APZ15_20400, APZ15_36365.
3-Methyl-cis,cis-hexadienedioate <=> 3-Methylmuconolactone (R09229, EC 5.5.1.1). Catalysed by muconate cycloisomerase: APZ15_20395, APZ15_36370.
Toluate => cis-1,2-Dihydroxy-4-methylcyclohexa-3,5-diene-1-carboxylate. Toluate + Oxygen + NADPH + H+ <=> cis-1,2-Dihydroxy-4-methylcyclohexa-3,5-diene-1-carboxylate + NADP+ (R05291, EC 1.14.12.-). Catalysed by benzoate/toluate 1,2-dioxygenase subunit alpha: APZ15_36360; benzoate/toluate 1,2-dioxygenase subunit beta: APZ15_36355; benzoate/toluate 1,2-dioxygenase reductase component: APZ15_36350.
cis-1,2-Dihydroxy-4-methylcyclohexa-3,5-diene-1-carboxylate => 4-Methylcatechol. cis-1,2-Dihydroxy-4-methylcyclohexa-3,5-diene-1-carboxylate + NADP+ <=> 4-Methylcatechol + CO2 + NADPH + H+ (R05293, EC 1.3.1.67). Catalysed by dihydroxycyclohexadiene carboxylate dehydrogenase: benD.
3,4-Dihydroxybenzoate => 3-Carboxy-cis,cis-muconate. 3,4-Dihydroxybenzoate + Oxygen <=> 3-Carboxy-cis,cis-muconate (R01631, EC 1.13.11.3). Catalysed by protocatechuate 3,4-dioxygenase, alpha subunit: APZ15_18180; protocatechuate 3,4-dioxygenase, beta subunit: APZ15_18175.
3-Carboxy-cis,cis-muconate => 2-Carboxy-2,5-dihydro-5-oxofuran-2-acetate. 2-Carboxy-2,5-dihydro-5-oxofuran-2-acetate <=> 3-Carboxy-cis,cis-muconate (R03307, EC 5.5.1.2). Catalysed by 3-carboxy-cis,cis-muconate cycloisomerase: APZ15_25445.
2-Carboxy-2,5-dihydro-5-oxofuran-2-acetate => 2-Oxo-2,3-dihydrofuran-5-acetate. 2-Carboxy-2,5-dihydro-5-oxofuran-2-acetate <=> 2-Oxo-2,3-dihydrofuran-5-acetate + CO2 (R03470, EC 4.1.1.44). Catalysed by 4-carboxymuconolactone decarboxylase: APZ15_14170, APZ15_18665, APZ15_20980, APZ15_23280, APZ15_25455.
4-Hydroxybenzoate => 3,4-Dihydroxybenzoate. 4-Hydroxybenzoate + Oxygen + NADPH + H+ <=> 3,4-Dihydroxybenzoate + NADP+ + H2O (R01298, EC 1.14.13.2). Catalysed by p-hydroxybenzoate 3-monooxygenase: APZ15_25430, APZ15_29790.
Benzoate => (1R,6S)-1,6-Dihydroxycyclohexa-2,4-diene-1-carboxylate. Benzoate + NADPH + H+ + Oxygen <=> (1R,6S)-1,6-Dihydroxycyclohexa-2,4-diene-1-carboxylate + NADP+ (R05622, EC 1.14.12.10). Catalysed by benzoate/toluate 1,2-dioxygenase subunit alpha: APZ15_36360; benzoate/toluate 1,2-dioxygenase subunit beta: APZ15_36355; benzoate/toluate 1,2-dioxygenase reductase component: APZ15_36350.
3-Hydroxybenzaldehyde => 3-Hydroxybenzoate. 3-Hydroxybenzaldehyde + NAD+ + H2O <=> 3-Hydroxybenzoate + NADH + H+ (R07667, EC 1.2.1.28). Catalysed by benzaldehyde dehydrogenase (NAD): APZ15_29780, APZ15_36380.
Phenol => 4-Hydroxybenzoate. 4-Hydroxybenzoate <=> Phenol + CO2 (R01238, EC 4.1.1.61). Catalysed by flavin prenyltransferase: APZ15_06095.
epsilon-Caprolactone => 6-Hydroxyhexanoic acid. epsilon-Caprolactone + H2O <=> 6-Hydroxyhexanoic acid (R03751, EC 3.1.1.17). Catalysed by gluconolactonase: APZ15_23485.
4-Hydroxyphenylacetate => 3,4-Dihydroxyphenylacetate. 4-Hydroxyphenylacetate + Oxygen + NADH + H+ <=> 3,4-Dihydroxyphenylacetate + NAD+ + H2O (R02698, EC 1.14.14.9). Catalysed by 4-hydroxyphenylacetate 3-monooxygenase: APZ15_20730; flavin reductase (NADH): APZ15_21270.
3,4-Dihydroxy-9,10-secoandrosta-1,3,5(10)-triene-9,17-dione => 3-Hydroxy-5,9,17-trioxo-4,5:9,10-disecoandrosta-1(10),2-dien-4-oate. 3,4-Dihydroxy-9,10-secoandrosta-1,3,5(10)-triene-9,17-dione + Oxygen <=> 3-Hydroxy-5,9,17-trioxo-4,5:9,10-disecoandrosta-1(10),2-dien-4-oate (R04597, EC 1.13.11.25). Catalysed by 3,4-dihydroxy-9,10-secoandrosta-1,3,5(10)-triene-9,17-dione 4,5-dioxygenase: APZ15_31025.
3-Hydroxy-5,9,17-trioxo-4,5:9,10-disecoandrosta-1(10),2-dien-4-oate => 3-[(3aS,4S,7aS)-7a-Methyl-1,5-dioxo-octahydro-1H-inden-4-yl]propanoate. 3-Hydroxy-5,9,17-trioxo-4,5:9,10-disecoandrosta-1(10),2-dien-4-oate + H2O <=> 3-[(3aS,4S,7aS)-7a-Methyl-1,5-dioxo-octahydro-1H-inden-4-yl]propanoate + (2Z,4Z)-2-Hydroxyhexa-2,4-dienoate (R09883, EC 3.7.1.17). Catalysed by 4,5:9,10-diseco-3-hydroxy-5,9,17-trioxoandrosta-1(10),2-diene-4-oate hydrolase: APZ15_31175.
2-Chloromaleylacetate => 2-Maleylacetate. 2-Chloromaleylacetate + NADH <=> 2-Maleylacetate + NAD+ + Cl- (R05355, EC 1.3.1.32). Catalysed by maleylacetate reductase: APZ15_10455, APZ15_27045.
3-(3-Hydroxyphenyl)propanoic acid => 3-(2,3-Dihydroxyphenyl)propanoate. 3-(3-Hydroxyphenyl)propanoic acid + Oxygen + NADH + H+ <=> 3-(2,3-Dihydroxyphenyl)propanoate + H2O + NAD+ (R06786, EC 1.14.13.127). Catalysed by 3-(3-hydroxy-phenyl)propionate hydroxylase: APZ15_07725, APZ15_08755, APZ15_10450.
Phenylpropanoate => cis-3-(Carboxy-ethyl)-3,5-cyclo-hexadiene-1,2-diol. Phenylpropanoate + Oxygen + NADH + H+ <=> cis-3-(Carboxy-ethyl)-3,5-cyclo-hexadiene-1,2-diol + NAD+ (R06782, EC 1.14.12.19). Catalysed by 3-phenylpropionate/trans-cinnamate dioxygenase ferredoxin reductase component: APZ15_29520; 3-phenylpropionate/trans-cinnamate dioxygenase ferredoxin component: APZ15_29460.
1-Methylnaphthalene => cis-1,2-Dihydroxy-1,2-dihydro-8-methylnaphthalene. 1-Methylnaphthalene + Oxygen + NADH + H+ <=> cis-1,2-Dihydroxy-1,2-dihydro-8-methylnaphthalene + NAD+ (R06909, EC 1.14.12.12). Catalysed by naphthalene 1,2-dioxygenase ferredoxin component: APZ15_32860.
1-Hydroxymethylnaphthalene => 1-Naphthaldehyde. 1-Hydroxymethylnaphthalene + NAD+ <=> 1-Naphthaldehyde + NADH + H+ (R06917, EC 1.1.1.1). Catalysed by S-(hydroxymethyl)glutathione dehydrogenase / alcohol dehydrogenase: APZ15_00920; alcohol dehydrogenase, propanol-preferring: APZ15_31450, APZ15_32720.
(2-Naphthyl)methanol => 2-Naphthaldehyde. (2-Naphthyl)methanol + NAD+ <=> 2-Naphthaldehyde + NADH + H+ (R06927, EC 1.1.1.1). Catalysed by S-(hydroxymethyl)glutathione dehydrogenase / alcohol dehydrogenase: APZ15_00920; alcohol dehydrogenase, propanol-preferring: APZ15_31450, APZ15_32720.
Nitrobenzene => Catechol. Nitrobenzene + Oxygen + NADH + H+ <=> Catechol + Nitrite + NAD+ (R07706, EC 1.14.12.23). Catalysed by naphthalene 1,2-dioxygenase ferredoxin component: APZ15_32860.
2-Bromomaleylacetate => 2-Maleylacetate. 2-Bromomaleylacetate + NADH + H+ <=> 2-Maleylacetate + NAD+ + Bromide (R07781, EC 1.3.1.32). Catalysed by maleylacetate reductase: APZ15_10455, APZ15_27045.
2-Fluorobenzoate => 6-Fluorocyclohexadiene-cis,cis-1,2-diol-1-carboxylate. 2-Fluorobenzoate + NADH + H+ + Oxygen <=> 6-Fluorocyclohexadiene-cis,cis-1,2-diol-1-carboxylate + NAD+ (R08101, EC 1.14.12.10). Catalysed by benzoate/toluate 1,2-dioxygenase subunit alpha: APZ15_36360; benzoate/toluate 1,2-dioxygenase subunit beta: APZ15_36355; benzoate/toluate 1,2-dioxygenase reductase component: APZ15_36350.
3-Fluorobenzoate => 5-Fluorocyclohexadiene-cis,cis-1,2-diol-1-carboxylate. 3-Fluorobenzoate + NADH + H+ + Oxygen <=> 5-Fluorocyclohexadiene-cis,cis-1,2-diol-1-carboxylate + NAD+ (R08109, EC 1.14.12.10). Catalysed by benzoate/toluate 1,2-dioxygenase subunit alpha: APZ15_36360; benzoate/toluate 1,2-dioxygenase subunit beta: APZ15_36355; benzoate/toluate 1,2-dioxygenase reductase component: APZ15_36350.
5-Fluorocyclohexadiene-cis,cis-1,2-diol-1-carboxylate => 4-Fluorocatechol. 5-Fluorocyclohexadiene-cis,cis-1,2-diol-1-carboxylate + NAD+ <=> 4-Fluorocatechol + NADH + CO2 + H+ (R08112, EC 1.3.1.25). Catalysed by dihydroxycyclohexadiene carboxylate dehydrogenase: benD.
4-Fluorobenzoate => 4-Fluorocyclohexadiene-cis,cis-1,2-diol-1-carboxylate. 4-Fluorobenzoate + NADH + H+ + Oxygen <=> 4-Fluorocyclohexadiene-cis,cis-1,2-diol-1-carboxylate + NAD+ (R08110, EC 1.14.12.10). Catalysed by benzoate/toluate 1,2-dioxygenase subunit alpha: APZ15_36360; benzoate/toluate 1,2-dioxygenase subunit beta: APZ15_36355; benzoate/toluate 1,2-dioxygenase reductase component: APZ15_36350.
4-Fluorocyclohexadiene-cis,cis-1,2-diol-1-carboxylate => 4-Fluorocatechol. 4-Fluorocyclohexadiene-cis,cis-1,2-diol-1-carboxylate + NAD+ <=> 4-Fluorocatechol + NADH + CO2 + H+ (R08113, EC 1.3.1.25). Catalysed by dihydroxycyclohexadiene carboxylate dehydrogenase: benD.
2,4-Dinitrotoluene => 4-Methyl-5-nitrocatechol. 2,4-Dinitrotoluene + NADH + Oxygen + H+ <=> 4-Methyl-5-nitrocatechol + NAD+ + Nitrite (R09233, EC 1.14.12.24). Catalysed by naphthalene 1,2-dioxygenase ferredoxin component: APZ15_32860.

Modules complete in this genome:
Homoprotocatechuate degradation, homoprotocatechuate => 2-oxohept-3-enedioate (M00533)
Benzoate degradation, benzoate => catechol / methylbenzoate => methylcatechol (M00551)
Catechol ortho-cleavage, catechol => 3-oxoadipate (M00568)
